A KEGG organism pathway
Organism: Brucella sp. 09RB8471 (Prokaryotes > Bacteria > Alphaproteobacteria > Brucella)
The steps and any description are KEGG's general ones. This genome's genes are matched to them by orthology.

Genes:
- BKD03_02875: putative colanic acid biosynthesis acetyltransferase [K03818; EC 2.3.1.-]
- BKD03_02895: undecaprenyl-phosphate alpha-N-acetylglucosaminyl 1-phosphate transferase [K02851; EC 2.7.8.33, 2.7.8.35]
- BKD03_15825: serine O-acetyltransferase [K00640; EC 2.3.1.30]

This pathway is Exopolysaccharide biosynthesis - Brucella sp. 09RB8471.
KEGG pathway brj00543
Class: Metabolism > Glycan biosynthesis and metabolism

Extracellular polysaccharides or exopolysaccharides (EPS) are diverse macromolecules synthesized by microorganisms and secreted into the surrounding environment. Major parts of biofilms for bacterial communities are formed by exopolysaccharides, such as colonic acid, alginate, Psl polysaccharide, poly-N-acetyl-glucosamine and vibrio polysaccharide. Other examples of EPSs include amylovoran and stewartan in plant-pathogenic bacteria, as well as industrially used xanthan.
